One subsystem of HS (PaulineGHG/aucomana), a genome-scale metabolic model of an organism or community that the file does not name: 3 reactions and 5 genes.

1. L-Glutamate:NAD+ oxidoreductase (deaminating)
   L-glutamate + NAD+ + H2O <=> 2-oxoglutarate + ammonium + NADH + H+  (cytosol)
   Genes: predicted_UTI89_C0015_vs_CP000802.1

2. Butanoyl-CoA:acetate CoA-transferase
   butanoyl-CoA + acetate <=> butanoate + acetyl-CoA  (cytosol)
   Genes: (CP000802_1_2353) or (CP000802_1_2352) or (CP000802_1_4450)

3. putative 2-hydroxyglutaryl-CoA dehydratase, D-component
   (R)-2-hydroxyglutaryl-CoA => H2O + (E)-glutaconyl-CoA  (cytosol)
   Genes: CP000802_1_4562

Genes: predicted_UTI89_C0015_vs_CP000802.1, CP000802_1_2353, CP000802_1_2352, CP000802_1_4450, CP000802_1_4562

Subsystem: L-glutamate degradation XI (reductive Stickland reaction)